83332.12 (emmamglass/ProbioticsAndWomensHealth): Terpenoid backbone biosynthesis
Organism: Mycobacterium tuberculosis H37Rv
15 reactions and 18 genes.
The model file names no subsystems; reactions are grouped by the subsystem or pathway that their identifiers have in BiGG, VMH, KEGG or MetaCyc, so a group may be only a fragment of its pathway.
Identifiers like mtb:TBMG_01099 are KEGG genes, often of other species, which seem to stand in for this genome's matching genes.

reaction | equation | compartment | EC | gene rule | PMID
1-Deoxy-D-xylulose-5-phosphate isomeroreductase | 2-C-methyl-D-erythritol4-phosphate + NADP <-> NADPH + H+ + 1-deoxy-D-xylulose5-phosphate | cytosol | 1.1.1.267 | mtb:TBMG_01099 | -
2-C-methyl-D-erythritol 2,4-cyclodiphosphate synthase | 2-C-methyl-D-erythritol2-4-cyclodiphosphate + CMP -> 2-phospho-4--cytidine5-diphospho-2-C-methyl-D-erythritol | cytosol | 4.6.1.12 | mte:CCDC5079_3322 | -
Cdp-Me Kinase | 4--cytidine5-diphospho-2-C-methyl-D-erythritol + ATP <-> ADP + H+ + 2-phospho-4--cytidine5-diphospho-2-C-methyl-D-erythritol | cytosol | 2.7.1.148 | mtur:CFBS_1065 | -
(E)-4-hydroxy-3-methylbut-2-en-1-yl-diphosphate:oxidized ferredoxin | 2 H+ + 2-C-methyl-D-erythritol2-4-cyclodiphosphate + 2 Reducedferredoxin <-> H2O + 1-Hydroxy-2-methyl-2-butenyl 4-diphosphate + 2 Oxidizedferredoxin | cytosol | 1.17.7.1 | mtn:ERDMAN_3145 | -
(E)-4-hydroxy-3-methylbut-2-en-1-yl diphosphate reductase | 1-Hydroxy-2-methyl-2-butenyl 4-diphosphate + NADH + H+ -> DMAPP + H2O + NAD | cytosol | 1.17.1.2 | mte:CCDC5079_1025 or mtf:TBFG_13416 or mtho:MOTHE_c13140 | -
(2E,6E)-farnesyl diphosphate synthetase | Isopentenyldiphosphate + DMAPP -> PPi + H+ + Geranyldiphosphate | cytosol | 2.5.1.1 | mtl:CCDC5180_3081 or mtu:Rv2173 or mtu:Rv3398c | -
(2E,6E)-farnesyl diphosphate synthase | Geranyldiphosphate + Isopentenyldiphosphate -> Farnesyldiphosphate + PPi + H+ | cytosol | 2.5.1.10 | mtl:CCDC5180_3081 or mtu:Rv2173 or mtu:Rv3398c | -
Trans,Trans-Farnesyl-Diphosphate:Isopentenyl-Diphosphate Farnesyltranstransferase | Isopentenyldiphosphate + Farnesyldiphosphate -> Geranylgeranyl diphosphate + PPi + H+ | cytosol | 2.5.1.29 | mtl:CCDC5180_3081 or mtu:Rv2173 or mtu:Rv3398c | -
Heppp Synthase | 4 Isopentenyldiphosphate + Farnesyldiphosphate -> all-trans-Heptaprenyl diphosphate + 4 PPi + 4 H+ | cytosol | 2.5.1.30 | mtn:ERDMAN_0615 or mtu:Rv0989c | -
Undecaprenyl diphosphate synthase | 8 Isopentenyldiphosphate + Farnesyldiphosphate -> 8 PPi + 8 H+ + Bactoprenyl diphosphate | cytosol | 2.5.1.31 | - | -
Z-farnesyl diphosphate synthase | Isopentenyldiphosphate + Geranyldiphosphate -> PPi + H+ + (2Z,6E)-Farnesyl diphosphate | cytosol | 2.5.1.68 | mtu:Rv1086 or mxe:MYXE_13840 | -
(2Z,6E)-farnesyl-diphosphate:isopentenyl-diphosphate farnesylcistransferase (adding 7 isopentenyl units) | (2Z,6E)-Farnesyl diphosphate + 7 Isopentenyldiphosphate -> (2Z,6Z,10Z,14Z,18Z,22Z,26Z,30Z,34E)-Decaprenyl diphosphate + 7 PPi + 7 H+ | cytosol | 2.5.1.86 | mtu:Rv2361c | -
Isopentenylpyrophosphate Isomerase | Isopentenyldiphosphate <-> DMAPP | cytosol | 5.3.3.2 | mtu:Rv1745c | -
(E)-4-hydroxy-3-methylbut-2-en-1-yl diphosphate reductase | NADPH + H+ + 1-Hydroxy-2-methyl-2-butenyl 4-diphosphate -> Isopentenyldiphosphate + H2O + NADP | cytosol | 1.17.1.2 | mte:CCDC5079_1025 or mtf:TBFG_13416 or mtho:MOTHE_c13140 | -
Protein-S Isoprenylcysteine O-Methyltransferase | Protein C-terminal S-farnesyl-L-cysteine + S-Adenosyl-L-methionine <-> Protein C-terminal S-farnesyl-L-cysteine methyl ester + S-Adenosyl-homocysteine | cytosol | 2.1.1.100 | xcp:XCR_0125 or xom:XOO0023 | -

Genes: mte:CCDC5079_1025, mtf:TBFG_13416, mtho:MOTHE_c13140, mtl:CCDC5180_3081, mtu:Rv2173, mtu:Rv3398c, mtb:TBMG_01099, mte:CCDC5079_3322, mtu:Rv2361c, mtn:ERDMAN_0615, mtu:Rv0989c, mtu:Rv1745c, mtur:CFBS_1065, mtn:ERDMAN_3145, xcp:XCR_0125, xom:XOO0023, mtu:Rv1086, mxe:MYXE_13840